Cardiolipin Biosynthesis CL(14:1(11Z)/15:1(9Z)/16:1(11Z)/25:1(11Z)) (PW009933)

Organism: Saccharomyces cerevisiae S288C
Source: YMDB

Metabolites:
Coenzyme A; Glycerol 3-phosphate; Pyrophosphate; LPA(16:0/0:0); Cytidine triphosphate; Palmityl-CoA; Dihydroxyacetone phosphate; Cytidine monophosphate; NADPH; NADP; hexadec-2-enoyl-CoA; palmitoyl-CoA; hydron; water; phosphate; PA(16:0/16:1(9Z)); CL(14:1(11Z)/15:1(9Z)/16:1(11Z)/25:1(11Z)); 1-MLCL(0:0/16:0/16:0/16:0); 2-MLCL(16:0/16:0/16:0/0:0); CDP-DG(14:1(11Z)/15:1(9Z)); CDP-DG(16:1(11Z)/25:1(11Z)); PA(14:1(11Z)/15:1(9Z)); PGP(16:0/16:0); PG(16:0/16:0); Glycerone phosphate